Pseudomonas_aeruginosa_RSW1_SEED_model (liaochen1988/Source_code_for_Pseudomonas_Metabolomics_Paper): Naphthalene degradation
Organism: Pseudomonas aeruginosa
7 reactions and 7 genes.
The model file names no subsystems; reactions are grouped by the subsystem or pathway that their identifiers have in BiGG, VMH, KEGG or MetaCyc, so a group may be only a fragment of its pathway.

reaction | equation | compartment | EC | gene rule | PMID
rxn04723 | H2O + NAD + 3-Methylsalicylaldehyde <-> NADH + 2 H+ + 3-Methylsalicylate | cytosol_0 | 1.2.1.- | fig|287.6644.peg.1980 | -
2 naphthylmethanol NAD oxidoreductase | NAD + (2-Naphthyl)methanol <-> NADH + H+ + 2-Naphthaldehyde | cytosol_0 | 1.1.1.1 | fig|287.6644.peg.3279 or fig|287.6644.peg.3629 or fig|287.6644.peg.6188 or fig|287.6644.peg.4609 or fig|287.6644.peg.6468 or fig|287.6644.peg.3492 | -
rxn04737 | H2O + NAD + 2-Naphthaldehyde <-> NADH + 2 H+ + 2-Naphthoic acid | cytosol_0 | 1.2.1.- | fig|287.6644.peg.1980 | -
salicylaldehyde:NAD+ oxidoreductase | H2O + NAD + Salicylaldehyde <-> NADH + 2 H+ + SALC | cytosol_0 | 1.2.1.-, 1.2.1.65 | fig|287.6644.peg.1980 | -
1 hydroxymethylnaphthalene NAD oxidoreductase | NAD + 1-Naphthalenemethanol <-> NADH + H+ + 1-Naphthaldehyde | cytosol_0 | 1.1.1.1 | fig|287.6644.peg.3279 or fig|287.6644.peg.4609 or fig|287.6644.peg.3629 or fig|287.6644.peg.6188 or fig|287.6644.peg.6468 or fig|287.6644.peg.3492 | -
rxn04727 | H2O + NAD + 1-Naphthaldehyde <-> NADH + 2 H+ + 1-Naphthoic acid | cytosol_0 | 1.2.1.- | fig|287.6644.peg.1980 | -
rxn04744 | H2O + NAD + 4-Hydroxymethylsalicylaldehyde <-> NADH + 2 H+ + 4-Hydroxymethylsalicylate | cytosol_0 | 1.2.1.- | fig|287.6644.peg.1980 | -

Genes: fig|287.6644.peg.1980, fig|287.6644.peg.3279, fig|287.6644.peg.3629, fig|287.6644.peg.6188, fig|287.6644.peg.4609, fig|287.6644.peg.6468, fig|287.6644.peg.3492